Glycerophospholipid metabolism in an organism or community that the file does not name (part 1 of 2)
Subsystem of Aliivibrio_sp_A10_bc56_testmultiplegenomes (TheMEMOLab/SalmonMicrobialGenomeAtlas_SMGA), a genome-scale metabolic model of an organism or community that the file does not name. It holds 152 reactions and 29 genes.

reaction | equation | compartment | EC | gene rule | PMID
diacylglycerol kinase (n-C12:0) | 1,2-Diacyl-sn-glycerol (didodecanoyl, n-C12:0) + ATP => ADP + H+ + 1,2-didodecanoyl-sn-glycerol 3-phosphate | cytosol | - | Aliivibrio_sp._A10_bc56__testmultiplegenomes.RAST.CDS.637 | -
CDP-diacylglycerol synthetase (n-C12:0) | CTP + H+ + 1,2-didodecanoyl-sn-glycerol 3-phosphate => CDP-1,2-didodecanoylglycerol + Diphosphate | cytosol | 2.7.7.41 | Aliivibrio_sp._A10_bc56__testmultiplegenomes.RAST.CDS.461 | -
Phosphatidylglycerol synthase (n-C12:0) | CDP-1,2-didodecanoylglycerol + Glycerol 3-phosphate => CMP + H+ + Phosphatidylglycerophosphate (didodecanoyl, n-C12:0) | cytosol | 2.7.8.5 | Aliivibrio_sp._A10_bc56__testmultiplegenomes.RAST.CDS.113 | -
phosphatidylglycerol phosphate phosphatase (n-C14:0) | H2O + Phosphatidylglycerophosphate (didodecanoyl, n-C12:0) => Phosphatidylglycerol (didodecanoyl, n-C12:0) + phosphate | cytosol | 3.1.3.27 | Aliivibrio_sp._A10_bc56__testmultiplegenomes.RAST.CDS.1783 or Aliivibrio_sp._A10_bc56__testmultiplegenomes.RAST.CDS.27 | -
Phosphatidylserine syntase (n-C12:0) | CDP-1,2-didodecanoylglycerol + L-serine => CMP + H+ + phosphatidylserine (didodecanoyl, n-C12:0) | cytosol | 2.7.8.8 | Aliivibrio_sp._A10_bc56__testmultiplegenomes.RAST.CDS.928 | -
Phosphatidylserine decarboxylase (n-C12:0) | H+ + phosphatidylserine (didodecanoyl, n-C12:0) => CO2 + phosphatidylethanolamine (didodecanoyl, n-C12:0) | cytosol | 4.1.1.65 | Aliivibrio_sp._A10_bc56__testmultiplegenomes.RAST.CDS.825 | -
diacylglycerol kinase (n-C14:0) | 1,2-Diacyl-sn-glycerol (ditetradecanoyl, n-C14:0) + ATP => ADP + H+ + 1,2-ditetradecanoyl-sn-glycerol 3-phosphate | cytosol | - | Aliivibrio_sp._A10_bc56__testmultiplegenomes.RAST.CDS.637 | -
CDP-diacylglycerol synthetase (n-C14:0) | CTP + H+ + 1,2-ditetradecanoyl-sn-glycerol 3-phosphate => CDP-1,2-ditetradecanoylglycerol + Diphosphate | cytosol | 2.7.7.41 | Aliivibrio_sp._A10_bc56__testmultiplegenomes.RAST.CDS.461 | -
Phosphatidylglycerol synthase (n-C14:0) | CDP-1,2-ditetradecanoylglycerol + Glycerol 3-phosphate => CMP + H+ + Phosphatidylglycerophosphate (ditetradecanoyl, n-C14:0) | cytosol | - | Aliivibrio_sp._A10_bc56__testmultiplegenomes.RAST.CDS.113 | -
phosphatidylglycerol phosphate phosphatase (n-C14:0) | H2O + Phosphatidylglycerophosphate (ditetradecanoyl, n-C14:0) => Phosphatidylglycerol (ditetradecanoyl, n-C14:0) + phosphate | cytosol | - | Aliivibrio_sp._A10_bc56__testmultiplegenomes.RAST.CDS.1783 or Aliivibrio_sp._A10_bc56__testmultiplegenomes.RAST.CDS.27 | -
Phosphatidylserine syntase (n-C14:0) | CDP-1,2-ditetradecanoylglycerol + L-serine => CMP + H+ + phosphatidylserine (ditetradecanoyl, n-C14:0) | cytosol | - | Aliivibrio_sp._A10_bc56__testmultiplegenomes.RAST.CDS.928 | -
Phosphatidylserine decarboxylase (n-C14:0) | H+ + phosphatidylserine (ditetradecanoyl, n-C14:0) => CO2 + phosphatidylethanolamine (ditetradecanoyl, n-C14:0) | cytosol | - | Aliivibrio_sp._A10_bc56__testmultiplegenomes.RAST.CDS.825 | -
diacylglycerol kinase (n-C14:1) | 1,2-Diacyl-sn-glycerol (ditetradec-7-enoyl, n-C14:1) + ATP => ADP + H+ + 1,2-ditetradec-7-enoyl-sn-glycerol 3-phosphate | cytosol | - | Aliivibrio_sp._A10_bc56__testmultiplegenomes.RAST.CDS.637 | -
CDP-diacylglycerol synthetase (n-C14:1) | CTP + H+ + 1,2-ditetradec-7-enoyl-sn-glycerol 3-phosphate => CDP-1,2-ditetradec-7-enoylglycerol + Diphosphate | cytosol | 2.7.7.41 | Aliivibrio_sp._A10_bc56__testmultiplegenomes.RAST.CDS.461 | -
Phosphatidylglycerol synthase (n-C14:1) | CDP-1,2-ditetradec-7-enoylglycerol + Glycerol 3-phosphate => CMP + H+ + Phosphatidylglycerophosphate (ditetradec-7-enoyl, n-C14:1) | cytosol | - | Aliivibrio_sp._A10_bc56__testmultiplegenomes.RAST.CDS.113 | -
phosphatidylglycerol phosphate phosphatase (n-C14:1) | H2O + Phosphatidylglycerophosphate (ditetradec-7-enoyl, n-C14:1) => Phosphatidylglycerol (ditetradec-7-enoyl, n-C14:1) + phosphate | cytosol | - | Aliivibrio_sp._A10_bc56__testmultiplegenomes.RAST.CDS.1783 or Aliivibrio_sp._A10_bc56__testmultiplegenomes.RAST.CDS.27 | -
Phosphatidylserine syntase (n-C14:1) | CDP-1,2-ditetradec-7-enoylglycerol + L-serine => CMP + H+ + phosphatidylserine (ditetradec-7-enoyl, n-C14:1) | cytosol | - | Aliivibrio_sp._A10_bc56__testmultiplegenomes.RAST.CDS.928 | -
Phosphatidylserine decarboxylase (n-C14:1) | H+ + phosphatidylserine (ditetradec-7-enoyl, n-C14:1) => CO2 + phosphatidylethanolamine (ditetradec-7-enoyl, n-C14:1) | cytosol | - | Aliivibrio_sp._A10_bc56__testmultiplegenomes.RAST.CDS.825 | -
diacylglycerol kinase (n-C16:0) | 1,2-Diacyl-sn-glycerol (dihexadecanoyl, n-C16:0) + ATP => ADP + H+ + 1,2-dihexadecanoyl-sn-glycerol 3-phosphate | cytosol | 2.7.1.107 | Aliivibrio_sp._A10_bc56__testmultiplegenomes.RAST.CDS.637 | -
CDP-diacylglycerol synthetase (n-C16:0) | CTP + H+ + 1,2-dihexadecanoyl-sn-glycerol 3-phosphate => CDP-1,2-dihexadecanoylglycerol + Diphosphate | cytosol | 2.7.7.41 | Aliivibrio_sp._A10_bc56__testmultiplegenomes.RAST.CDS.461 | -
Phosphatidylglycerol synthase (n-C16:0) | CDP-1,2-dihexadecanoylglycerol + Glycerol 3-phosphate => CMP + H+ + Phosphatidylglycerophosphate (dihexadecanoyl, n-C16:0) | cytosol | 2.7.8.5 | Aliivibrio_sp._A10_bc56__testmultiplegenomes.RAST.CDS.113 | -
phosphatidylglycerol phosphate phosphatase (n-C16:0) | H2O + Phosphatidylglycerophosphate (dihexadecanoyl, n-C16:0) => Phosphatidylglycerol (dihexadecanoyl, n-C16:0) + phosphate | cytosol | 3.1.3.27 | Aliivibrio_sp._A10_bc56__testmultiplegenomes.RAST.CDS.1783 or Aliivibrio_sp._A10_bc56__testmultiplegenomes.RAST.CDS.27 | -
Phosphatidylserine syntase (n-C16:0) | CDP-1,2-dihexadecanoylglycerol + L-serine => CMP + H+ + phosphatidylserine (dihexadecanoyl, n-C16:0) | cytosol | 2.7.8.8 | Aliivibrio_sp._A10_bc56__testmultiplegenomes.RAST.CDS.928 | -
Phosphatidylserine decarboxylase (n-C16:0) | H+ + phosphatidylserine (dihexadecanoyl, n-C16:0) => CO2 + phosphatidylethanolamine (dihexadecanoyl, n-C16:0) | cytosol | 4.1.1.65 | Aliivibrio_sp._A10_bc56__testmultiplegenomes.RAST.CDS.825 | -
diacylglycerol kinase (n-C16:1) | 1,2-Diacyl-sn-glycerol (dihexadec-9-enoyl, n-C16:1) + ATP => ADP + H+ + 1,2-dihexadec-9-enoyl-sn-glycerol 3-phosphate | cytosol | - | Aliivibrio_sp._A10_bc56__testmultiplegenomes.RAST.CDS.637 | -
CDP-diacylglycerol synthetase (n-C16:1) | CTP + H+ + 1,2-dihexadec-9-enoyl-sn-glycerol 3-phosphate => CDP-1,2-dihexadec-9-enoylglycerol + Diphosphate | cytosol | 2.7.7.41 | Aliivibrio_sp._A10_bc56__testmultiplegenomes.RAST.CDS.461 | -
Phosphatidylglycerol synthase (n-C16:1) | CDP-1,2-dihexadec-9-enoylglycerol + Glycerol 3-phosphate => CMP + H+ + Phosphatidylglycerophosphate (dihexadec-9-enoyl, n-C16:1) | cytosol | 2.7.8.5 | Aliivibrio_sp._A10_bc56__testmultiplegenomes.RAST.CDS.113 | -
phosphatidylglycerol phosphate phosphatase (n-C16:1) | H2O + Phosphatidylglycerophosphate (dihexadec-9-enoyl, n-C16:1) => Phosphatidylglycerol (dihexadec-9-enoyl, n-C16:1) + phosphate | cytosol | 3.1.3.27 | Aliivibrio_sp._A10_bc56__testmultiplegenomes.RAST.CDS.1783 or Aliivibrio_sp._A10_bc56__testmultiplegenomes.RAST.CDS.27 | -
Phosphatidylserine syntase (n-C16:1) | CDP-1,2-dihexadec-9-enoylglycerol + L-serine => CMP + H+ + phosphatidylserine (dihexadec-9-enoyl, n-C16:1) | cytosol | 2.7.8.8 | Aliivibrio_sp._A10_bc56__testmultiplegenomes.RAST.CDS.928 | -
Phosphatidylserine decarboxylase (n-C16:1) | H+ + phosphatidylserine (dihexadec-9-enoyl, n-C16:1) => CO2 + phosphatidylethanolamine (dihexadec-9enoyl, n-C16:1) | cytosol | 4.1.1.65 | Aliivibrio_sp._A10_bc56__testmultiplegenomes.RAST.CDS.825 | -
diacylglycerol kinase (n-C18:0) | 1,2-Diacyl-sn-glycerol (dioctadecanoyl, n-C18:0) + ATP => ADP + H+ + 1,2-dioctadecanoyl-sn-glycerol 3-phosphate | cytosol | - | Aliivibrio_sp._A10_bc56__testmultiplegenomes.RAST.CDS.637 | -
CDP-diacylglycerol synthetase (n-C18:0) | CTP + H+ + 1,2-dioctadecanoyl-sn-glycerol 3-phosphate => CDP-1,2-dioctadecanoylglycerol + Diphosphate | cytosol | 2.7.7.41 | Aliivibrio_sp._A10_bc56__testmultiplegenomes.RAST.CDS.461 | -
Phosphatidylglycerol synthase (n-C18:0) | CDP-1,2-dioctadecanoylglycerol + Glycerol 3-phosphate => CMP + H+ + Phosphatidylglycerophosphate (dioctadecanoyl, n-C18:0) | cytosol | 2.7.8.5 | Aliivibrio_sp._A10_bc56__testmultiplegenomes.RAST.CDS.113 | -
phosphatidylglycerol phosphate phosphatase (n-C18:0) | H2O + Phosphatidylglycerophosphate (dioctadecanoyl, n-C18:0) => Phosphatidylglycerol (dioctadecanoyl, n-C18:0) + phosphate | cytosol | 3.1.3.27 | Aliivibrio_sp._A10_bc56__testmultiplegenomes.RAST.CDS.1783 or Aliivibrio_sp._A10_bc56__testmultiplegenomes.RAST.CDS.27 | -
stearoyl-cardiolipin synthase | 2 Phosphatidylglycerol (dioctadecanoyl, n-C18:0) <=> cardiolipin (tetraoctadecanoyl, n-C18:0) + Glycerol | cytosol | - | - | -
Glycerol Kinase | ATP + Glycerol => ADP + Glycerol 3-phosphate + H+ | cytosol | 2.7.1.30 | Aliivibrio_sp._A10_bc56__testmultiplegenomes.RAST.CDS.3806 | -
glycerol-3-phosphate acyltransferase (C12:0) | Dodecanoyl-ACP (n-C12:0ACP) + Glycerol 3-phosphate => 1-acyl-sn-glycerol 3-phosphate(2-) + acyl carrier protein | cytosol | 2.3.1.15 | Aliivibrio_sp._A10_bc56__testmultiplegenomes.RAST.CDS.940 or (Aliivibrio_sp._A10_bc56__testmultiplegenomes.RAST.CDS.1924 or Aliivibrio_sp._A10_bc56__testmultiplegenomes.RAST.CDS.1925 or Aliivibrio_sp._A10_bc56__testmultiplegenomes.RAST.CDS.228) | -
Lysophospholipase L1 (2-acylglycerophosphotidate, n-C12:0) | 1-acyl-sn-glycerol 3-phosphate(2-) + H2O => laurate + Glycerol 3-phosphate + H+ | cytosol | - | (Aliivibrio_sp._A10_bc56__testmultiplegenomes.RAST.CDS.4111 or Aliivibrio_sp._A10_bc56__testmultiplegenomes.RAST.CDS.4070 or Aliivibrio_sp._A10_bc56__testmultiplegenomes.RAST.CDS.4071) or (Aliivibrio_sp._A10_bc56__testmultiplegenomes.RAST.CDS.979 or Aliivibrio_sp._A10_bc56__testmultiplegenomes.RAST.CDS.2162) | -
glycerol-3-phosphate acyltransferase (C14:0) | Glycerol 3-phosphate + Myristoyl-ACP (n-C14:0ACP) => 1-tetradecanoyl-sn-glycerol 3-phosphate + acyl carrier protein | cytosol | 2.3.1.15 | Aliivibrio_sp._A10_bc56__testmultiplegenomes.RAST.CDS.940 | -
1-tetradecanoyl-sn-glycerol 3-phosphate O-acyltransferase (n-C14:0) | 1-tetradecanoyl-sn-glycerol 3-phosphate + Myristoyl-ACP (n-C14:0ACP) => acyl carrier protein + 1,2-ditetradecanoyl-sn-glycerol 3-phosphate | cytosol | 2.3.1.51 | Aliivibrio_sp._A10_bc56__testmultiplegenomes.RAST.CDS.656 | -
hexadecanoyl-ACP[acyl-carrier-protein] transferase | CoA + Palmitoyl-ACP (n-C16:0ACP) <=> acyl carrier protein + Palmitoyl-CoA (n-C16:0CoA) | cytosol | - | Aliivibrio_sp._A10_bc56__testmultiplegenomes.RAST.CDS.230 | -
stearyl-ACP[acyl-carrier-protein] transferase | CoA + Octadecanoyl-ACP (n-C18:0ACP) <=> acyl carrier protein + Stearoyl-CoA (n-C18:0CoA) | cytosol | - | Aliivibrio_sp._A10_bc56__testmultiplegenomes.RAST.CDS.230 | -
tetradecanoyl-ACP[acyl-carrier-protein] transferase | CoA + Myristoyl-ACP (n-C14:0ACP) <=> acyl carrier protein + Tetradecanoyl-CoA (n-C14:0CoA) | cytosol | - | Aliivibrio_sp._A10_bc56__testmultiplegenomes.RAST.CDS.230 | -
Lysophospholipase L1 (2-acylglycerophosphotidate, n-C14:0) | 1-tetradecanoyl-sn-glycerol 3-phosphate + H2O => Glycerol 3-phosphate + H+ + tetradecanoate (n-C14:0) | cytosol | - | (Aliivibrio_sp._A10_bc56__testmultiplegenomes.RAST.CDS.4111 or Aliivibrio_sp._A10_bc56__testmultiplegenomes.RAST.CDS.4071 or Aliivibrio_sp._A10_bc56__testmultiplegenomes.RAST.CDS.4070) or (Aliivibrio_sp._A10_bc56__testmultiplegenomes.RAST.CDS.2162 or Aliivibrio_sp._A10_bc56__testmultiplegenomes.RAST.CDS.979) | -
glycerol-3-phosphate acyltransferase (C14:1) | Glycerol 3-phosphate + cis-tetradec-7-enoyl-[acyl-carrier protein] (n-C14:1) => 1-tetradec-7-enoyl-sn-glycerol 3-phosphate + acyl carrier protein | cytosol | 2.3.1.15 | Aliivibrio_sp._A10_bc56__testmultiplegenomes.RAST.CDS.940 or (Aliivibrio_sp._A10_bc56__testmultiplegenomes.RAST.CDS.1925 or Aliivibrio_sp._A10_bc56__testmultiplegenomes.RAST.CDS.1924 or Aliivibrio_sp._A10_bc56__testmultiplegenomes.RAST.CDS.228) | -
Lysophospholipase L1 (2-acylglycerophosphotidate, n-C14:1) | 1-tetradec-7-enoyl-sn-glycerol 3-phosphate + H2O => Glycerol 3-phosphate + H+ + tetradecenoate (n-C14:1) | cytosol | - | (Aliivibrio_sp._A10_bc56__testmultiplegenomes.RAST.CDS.4070 or Aliivibrio_sp._A10_bc56__testmultiplegenomes.RAST.CDS.4071 or Aliivibrio_sp._A10_bc56__testmultiplegenomes.RAST.CDS.4111) or (Aliivibrio_sp._A10_bc56__testmultiplegenomes.RAST.CDS.2162 or Aliivibrio_sp._A10_bc56__testmultiplegenomes.RAST.CDS.979) | -
glycerol-3-phosphate acyltransferase (C16:0) | Glycerol 3-phosphate + Palmitoyl-ACP (n-C16:0ACP) => 1-hexadecanoyl-sn-glycerol 3-phosphate + acyl carrier protein | cytosol | 2.3.1.15 | Aliivibrio_sp._A10_bc56__testmultiplegenomes.RAST.CDS.940 or (Aliivibrio_sp._A10_bc56__testmultiplegenomes.RAST.CDS.228 or Aliivibrio_sp._A10_bc56__testmultiplegenomes.RAST.CDS.1925 or Aliivibrio_sp._A10_bc56__testmultiplegenomes.RAST.CDS.1924) | -
Lysophospholipase L1 (2-acylglycerophosphotidate, n-C16:0) | 1-hexadecanoyl-sn-glycerol 3-phosphate + H2O => Glycerol 3-phosphate + H+ + Hexadecanoate (n-C16:0) | cytosol | - | (Aliivibrio_sp._A10_bc56__testmultiplegenomes.RAST.CDS.4071 or Aliivibrio_sp._A10_bc56__testmultiplegenomes.RAST.CDS.4070 or Aliivibrio_sp._A10_bc56__testmultiplegenomes.RAST.CDS.4111) or (Aliivibrio_sp._A10_bc56__testmultiplegenomes.RAST.CDS.979 or Aliivibrio_sp._A10_bc56__testmultiplegenomes.RAST.CDS.2162) | -
glycerol-3-phosphate acyltransferase (C16:1) | Glycerol 3-phosphate + cis-hexadec-9-enoyl-[acyl-carrier protein] (n-C16:1) => 1-hexadec-9-enoyl-sn-glycerol 3-phosphate + acyl carrier protein | cytosol | 2.3.1.15 | Aliivibrio_sp._A10_bc56__testmultiplegenomes.RAST.CDS.940 | -
Lysophospholipase L1 (2-acylglycerophosphotidate, n-C16:1) | 1-hexadec-9-enoyl-sn-glycerol 3-phosphate + H2O => Glycerol 3-phosphate + H+ + Hexadecenoate (n-C16:1) | cytosol | - | (Aliivibrio_sp._A10_bc56__testmultiplegenomes.RAST.CDS.4111 or Aliivibrio_sp._A10_bc56__testmultiplegenomes.RAST.CDS.4070 or Aliivibrio_sp._A10_bc56__testmultiplegenomes.RAST.CDS.4071) or (Aliivibrio_sp._A10_bc56__testmultiplegenomes.RAST.CDS.979 or Aliivibrio_sp._A10_bc56__testmultiplegenomes.RAST.CDS.2162) | -
glycerol-3-phosphate acyltransferase (C18:0) | Glycerol 3-phosphate + Octadecanoyl-ACP (n-C18:0ACP) => 1-octadecanoyl-sn-glycerol 3-phosphate + acyl carrier protein | cytosol | 2.3.1.15 | Aliivibrio_sp._A10_bc56__testmultiplegenomes.RAST.CDS.940 | -
1-octadecanoyl-sn-glycerol 3-phosphate O-acyltransferase (n-C18:0) | 1-octadecanoyl-sn-glycerol 3-phosphate + Octadecanoyl-ACP (n-C18:0ACP) => acyl carrier protein + 1,2-dioctadecanoyl-sn-glycerol 3-phosphate | cytosol | 2.3.1.51 | - | -
Phospholipase A1 (phosphatidate, n-C18:0) | H2O + 1,2-dioctadecanoyl-sn-glycerol 3-phosphate => 2-octadecanoyl-sn-glycerol 3-phosphate + octadecanoate (n-C18:0) | cytosol | - | Aliivibrio_sp._A10_bc56__testmultiplegenomes.RAST.CDS.39 | -
Lysophospholipase L2 (2-acylglycerophosphotidate, n-C18:0) | 2-octadecanoyl-sn-glycerol 3-phosphate + H2O => Glycerol 3-phosphate + 2 H+ + octadecanoate (n-C18:0) | cytosol | 3.1.1.5 | (Aliivibrio_sp._A10_bc56__testmultiplegenomes.RAST.CDS.4111 or Aliivibrio_sp._A10_bc56__testmultiplegenomes.RAST.CDS.4071 or Aliivibrio_sp._A10_bc56__testmultiplegenomes.RAST.CDS.4070) or (Aliivibrio_sp._A10_bc56__testmultiplegenomes.RAST.CDS.2162 or Aliivibrio_sp._A10_bc56__testmultiplegenomes.RAST.CDS.979) | -
glycerol-3-phosphate acyltransferase (C18:1) | Glycerol 3-phosphate + cis-octadec-11-enoyl-[acyl-carrier protein] (n-C18:1) => 1-octadec-11-enoyl-sn-glycerol 3-phosphate + acyl carrier protein | cytosol | 2.3.1.15 | Aliivibrio_sp._A10_bc56__testmultiplegenomes.RAST.CDS.940 | -
1-octadec-7-enoyl-sn-glycerol 3-phosphate O-acyltransferase (n-C18:1) | 1-octadec-11-enoyl-sn-glycerol 3-phosphate + cis-octadec-11-enoyl-[acyl-carrier protein] (n-C18:1) => acyl carrier protein + 1,2-dioctadec-11-enoyl-sn-glycerol 3-phosphate | cytosol | 2.3.1.51 | Aliivibrio_sp._A10_bc56__testmultiplegenomes.RAST.CDS.656 | -
CDP-diacylglycerol synthetase (n-C18:1) | CTP + H+ + 1,2-dioctadec-11-enoyl-sn-glycerol 3-phosphate => CDP-1,2-dioctadec-11-enoylglycerol + Diphosphate | cytosol | 2.7.7.41 | Aliivibrio_sp._A10_bc56__testmultiplegenomes.RAST.CDS.461 | -
Phosphatidylglycerol synthase (n-C18:1) | CDP-1,2-dioctadec-11-enoylglycerol + Glycerol 3-phosphate => CMP + H+ + Phosphatidylglycerophosphate (dioctadec-11-enoyl, n-C18:1) | cytosol | 2.7.8.5 | Aliivibrio_sp._A10_bc56__testmultiplegenomes.RAST.CDS.113 | -
phosphatidylglycerol phosphate phosphatase (n-C18:1) | H2O + Phosphatidylglycerophosphate (dioctadec-11-enoyl, n-C18:1) => Phosphatidylglycerol (dioctadec-11-enoyl, n-C18:1) + phosphate | cytosol | 3.1.3.27 | Aliivibrio_sp._A10_bc56__testmultiplegenomes.RAST.CDS.1783 or Aliivibrio_sp._A10_bc56__testmultiplegenomes.RAST.CDS.27 | -
Phosphatidylserine syntase (n-C18:1) | CDP-1,2-dioctadec-11-enoylglycerol + L-serine => CMP + H+ + phosphatidylserine (dioctadec-11-enoyl, n-C18:1) | cytosol | 2.7.8.8 | Aliivibrio_sp._A10_bc56__testmultiplegenomes.RAST.CDS.928 | -
Phosphatidylserine decarboxylase (n-C18:1) | H+ + phosphatidylserine (dioctadec-11-enoyl, n-C18:1) => CO2 + phosphatidylethanolamine (dioctadec-11-enoyl, n-C18:1) | cytosol | 4.1.1.65 | Aliivibrio_sp._A10_bc56__testmultiplegenomes.RAST.CDS.825 | -
Lysophospholipase L1 (2-acylglycerophosphotidate, n-C18:1) | 1-octadec-11-enoyl-sn-glycerol 3-phosphate + H2O => Glycerol 3-phosphate + H+ + octadecenoate (n-C18:1) | cytosol | - | (Aliivibrio_sp._A10_bc56__testmultiplegenomes.RAST.CDS.4071 or Aliivibrio_sp._A10_bc56__testmultiplegenomes.RAST.CDS.4070 or Aliivibrio_sp._A10_bc56__testmultiplegenomes.RAST.CDS.4111) or (Aliivibrio_sp._A10_bc56__testmultiplegenomes.RAST.CDS.979 or Aliivibrio_sp._A10_bc56__testmultiplegenomes.RAST.CDS.2162) | -
anteisopentadecanoyl-glycerol-3-phosphate O-acyltransferase | fa4coa,Anteiso-C15:0 CoA Anteisopentadecanoyl-CoA + Glycerol 3-phosphate + H+ => 1-anteisopentadecanoyl-sn-glycerol 3-phosphate (12-methyl-tetradecanoyl, anteiso-C15) + CoA | cytosol | - | Aliivibrio_sp._A10_bc56__testmultiplegenomes.RAST.CDS.940 | -
anteisoheptadecanoyl-glycerol-3-phosphate O-acyltransferase | fa12coa,Anteiso-C17:0 CoA Anteisoheptadecanoyl-CoA + Glycerol 3-phosphate => 1-anteisoheptadecanoyl-sn-glycerol 3-phosphate (14-methyl-hexadecanoyl, anteiso-C17) + CoA | cytosol | - | Aliivibrio_sp._A10_bc56__testmultiplegenomes.RAST.CDS.940 | -
isotetradecanoyl-glycerol-3-phosphate O-acyltransferase | Glycerol 3-phosphate + H+ + fa1coa,Iso-C14:0 CoA Isotetradecanoyl-CoA => 1-isotetradecanoyl-sn-glycerol 3-phosphate (12-methyl-tridecanoyl, iso-C14) + CoA | cytosol | - | Aliivibrio_sp._A10_bc56__testmultiplegenomes.RAST.CDS.940 | -
isopentadecanoyl-glycerol-3-phosphate O-acyltransferase | Glycerol 3-phosphate + H+ + fa3coa,Iso-C15:0 CoA Isopentadecanoyl-CoA => 1-isopentadecanoyl-sn-glycerol 3-phosphate (13-methyl-tetradecanoyl, iso-C15) + CoA | cytosol | - | Aliivibrio_sp._A10_bc56__testmultiplegenomes.RAST.CDS.940 | -
isohexadecanoyl-glycerol-3-phosphate O-acyltransferase | Glycerol 3-phosphate + H+ + fa6coa,Iso-C16:0 CoA Isohexadecanoyl-CoA => 1-isohexadecanoyl-sn-glycerol 3-phosphate (14-methyl-pentadecanoyl, iso-C16) + CoA | cytosol | - | Aliivibrio_sp._A10_bc56__testmultiplegenomes.RAST.CDS.940 | -
isoheptadecanoyl-glycerol-3-phosphate O-acyltransferase | Glycerol 3-phosphate + fa11coa, Iso-C17:0 CoA Isoheptadecanoyl-CoA => 1-isoheptadecanoyl-sn-glycerol 3-phosphate (15-methyl-hexadecanoyl, iso-C17) + CoA | cytosol | - | Aliivibrio_sp._A10_bc56__testmultiplegenomes.RAST.CDS.940 | -
Glycerol-3-Phosphate Dehydrogenase (NAD) | Glycerol 3-phosphate + NAD+ <=> Dihydroxyacetone phosphate + H+ + NADH | cytosol | 1.1.1.8, 1.1.1.94 | Aliivibrio_sp._A10_bc56__testmultiplegenomes.RAST.CDS.841 | -
Alkaline Phosphatase | Dihydroxyacetone phosphate + H2O => glycerone + phosphate | cytosol | 3.1.3, 3.1.3.1, 3.1.3.2 | Aliivibrio_sp._A10_bc56__testmultiplegenomes.RAST.CDS.2575 or Aliivibrio_sp._A10_bc56__testmultiplegenomes.RAST.CDS.2181 | -
glycerol-3-phosphate dehydrogenase (NADP) | Glycerol 3-phosphate + NADP+ => Dihydroxyacetone phosphate + H+ + NADPH | cytosol | 1.1.1.94 | Aliivibrio_sp._A10_bc56__testmultiplegenomes.RAST.CDS.841 | -
glycerol-3-phosphate dehydrogenase (ubiquinone-8) | Glycerol 3-phosphate + Ubiquinone-8 => Dihydroxyacetone phosphate + Ubiquinol-8 | cytosol | - | Aliivibrio_sp._A10_bc56__testmultiplegenomes.RAST.CDS.3804 or Aliivibrio_sp._A10_bc56__testmultiplegenomes.RAST.CDS.3800 or (Aliivibrio_sp._A10_bc56__testmultiplegenomes.RAST.CDS.3799 and Aliivibrio_sp._A10_bc56__testmultiplegenomes.RAST.CDS.3798) | -
glycerol-3-phosphate dehydrogenase (menaquinone-8) | Glycerol 3-phosphate + Menaquinone 8 => Dihydroxyacetone phosphate + Menaquinol 8 | cytosol | - | Aliivibrio_sp._A10_bc56__testmultiplegenomes.RAST.CDS.3804 or (Aliivibrio_sp._A10_bc56__testmultiplegenomes.RAST.CDS.3798 and Aliivibrio_sp._A10_bc56__testmultiplegenomes.RAST.CDS.3799) | -
glycerol-3-phosphate dehydrogenase (demethylmenaquinone-8) | 2-Demethylmenaquinone 8 + Glycerol 3-phosphate => 2-Demethylmenaquinol 8 + Dihydroxyacetone phosphate | cytosol | 1.1.99.5 | Aliivibrio_sp._A10_bc56__testmultiplegenomes.RAST.CDS.3804 or (Aliivibrio_sp._A10_bc56__testmultiplegenomes.RAST.CDS.3799 and Aliivibrio_sp._A10_bc56__testmultiplegenomes.RAST.CDS.3798) | -
glycerol 3 phosphate dehydrogenase FAD irreversible | FAD + Glycerol 3-phosphate => Dihydroxyacetone phosphate + FADH2 | cytosol | - | Aliivibrio_sp._A10_bc56__testmultiplegenomes.RAST.CDS.3798 or Aliivibrio_sp._A10_bc56__testmultiplegenomes.RAST.CDS.3799 or Aliivibrio_sp._A10_bc56__testmultiplegenomes.RAST.CDS.3804 | -
anteisopentadecanoyl-CDPdiacylglycerolsn-glycerol-3-phosphate 3-phosphatidyltransferase | CDP-1,2-dianteisopentadecanoylglycerol (12-methyl-tetradecanoyl, anteiso-C15) + Glycerol 3-phosphate => CMP + H+ + Phosphatidylglycerophosphate (12-methyl-tetradecanoyl, anteiso-C15) | cytosol | - | Aliivibrio_sp._A10_bc56__testmultiplegenomes.RAST.CDS.113 | -
anteisopentadecanoyl-Phosphatidylglycerophosphate phosphohydrolase | H2O + Phosphatidylglycerophosphate (12-methyl-tetradecanoyl, anteiso-C15) => Phosphatidylglycerol (12-methyl-tetradecanoyl, anteiso-C15) + phosphate | cytosol | - | Aliivibrio_sp._A10_bc56__testmultiplegenomes.RAST.CDS.1783 or Aliivibrio_sp._A10_bc56__testmultiplegenomes.RAST.CDS.27 | -
anteisoheptadecanoyl-CDPdiacylglycerolsn-glycerol-3-phosphate 3-phosphatidyltransferase | CDP-1,2-dianteisoheptadecanoylglycerol (14-methyl-hexadecanoyl, anteiso-C17) + Glycerol 3-phosphate => CMP + H+ + Phosphatidylglycerophosphate (14-methyl-hexadecanoyl, anteiso-C17) | cytosol | - | Aliivibrio_sp._A10_bc56__testmultiplegenomes.RAST.CDS.113 | -
anteisoheptadecanoyl-Phosphatidylglycerophosphate phosphohydrolase | H2O + Phosphatidylglycerophosphate (14-methyl-hexadecanoyl, anteiso-C17) => Phosphatidylglycerol (14-methyl-hexadecanoyl, anteiso-C17) + phosphate | cytosol | - | Aliivibrio_sp._A10_bc56__testmultiplegenomes.RAST.CDS.1783 or Aliivibrio_sp._A10_bc56__testmultiplegenomes.RAST.CDS.27 | -
isotetradecanoyl-CDPdiacylglycerolsn-glycerol-3-phosphate 3-phosphatidyltransferase | CDP-1,2-diisotetradecanoylglycerol (12-methyl-tridecanoyl, iso-C14) + Glycerol 3-phosphate => CMP + H+ + Phosphatidylglycerophosphate (12-methyltridecanoyl, iso-C14) | cytosol | - | Aliivibrio_sp._A10_bc56__testmultiplegenomes.RAST.CDS.113 | -
isotetradecanoyl-Phosphatidylglycerophosphate phosphohydrolase | H2O + Phosphatidylglycerophosphate (12-methyltridecanoyl, iso-C14) => Phosphatidylglycerol (12-methyltridecanoyl, iso-C14) + phosphate | cytosol | - | Aliivibrio_sp._A10_bc56__testmultiplegenomes.RAST.CDS.1783 or Aliivibrio_sp._A10_bc56__testmultiplegenomes.RAST.CDS.27 | -
isopentadecanoyl-CDPdiacylglycerolsn-glycerol-3-phosphate 3-phosphatidyltransferase | CDP-1,2-diisopentadecanoylglycerol (13-methyl-tetradecanoyl, iso-C15) + Glycerol 3-phosphate => CMP + H+ + Phosphatidylglycerophosphate (13-methyltetradecanoyl, iso-C15) | cytosol | - | Aliivibrio_sp._A10_bc56__testmultiplegenomes.RAST.CDS.113 | -
isopentadecanoyl-Phosphatidylglycerophosphate phosphohydrolase | H2O + Phosphatidylglycerophosphate (13-methyltetradecanoyl, iso-C15) => Phosphatidylglycerol (13-methyltetradecanoyl, iso-C15) + phosphate | cytosol | - | Aliivibrio_sp._A10_bc56__testmultiplegenomes.RAST.CDS.1783 or Aliivibrio_sp._A10_bc56__testmultiplegenomes.RAST.CDS.27 | -
isohexadecanoyl-CDPdiacylglycerolsn-glycerol-3-phosphate 3-phosphatidyltransferase | CDP-1,2-diisohexadecanoylglycerol (14-methyl-pentadecanoyl, iso-C16) + Glycerol 3-phosphate => CMP + H+ + Phosphatidylglycerophosphate (14-methylpentadecanoyl, iso-C16) | cytosol | - | Aliivibrio_sp._A10_bc56__testmultiplegenomes.RAST.CDS.113 | -
isohexadecanoyl-Phosphatidylglycerophosphate phosphohydrolase | H2O + Phosphatidylglycerophosphate (14-methylpentadecanoyl, iso-C16) => Phosphatidylglycerol (14-methylpentadecanoyl, iso-C16) + phosphate | cytosol | - | Aliivibrio_sp._A10_bc56__testmultiplegenomes.RAST.CDS.1783 or Aliivibrio_sp._A10_bc56__testmultiplegenomes.RAST.CDS.27 | -
isoheptadecanoyl-CDPdiacylglycerolsn-glycerol-3-phosphate 3-phosphatidyltransferase | CDP-1,2-diisoheptadecanoylglycerol (15-methyl-hexadecanoyl, iso-C17) + Glycerol 3-phosphate => CMP + H+ + Phosphatidylglycerophosphate (15-methyl-hexadecanoyl, iso-C17) | cytosol | - | Aliivibrio_sp._A10_bc56__testmultiplegenomes.RAST.CDS.113 | -
isoheptadecanoyl-Phosphatidylglycerophosphate phosphohydrolase | H2O + Phosphatidylglycerophosphate (15-methyl-hexadecanoyl, iso-C17) => Phosphatidylglycerol (15-methyl-hexadecanoyl, iso-C17) + phosphate | cytosol | - | Aliivibrio_sp._A10_bc56__testmultiplegenomes.RAST.CDS.1783 or Aliivibrio_sp._A10_bc56__testmultiplegenomes.RAST.CDS.27 | -